Cardiolipin Biosynthesis CL(13:0/13:0/15:0/a-15:0) (SMP0665599)

Organism: Rattus norvegicus
Category: Metabolite Pathway / Metabolic
Propagated by homology from SMP0225088

Summary
Cardiolipin (CL) is an important component of the inner mitochondrial membrane where it constitutes about 20% of the total lipid composition. It is essential for the optimal function of numerous enzymes that are involved in mitochondrial energy metabolism (Wikipedia). Cardiolipin biosynthesis occurs mainly in the mitochondria, but there also exists an alternative synthesis route for CDP-diacylglycerol that takes place in the endoplasmic reticulum. This second route may supplement this pathway. All membrane-localized enzymes are coloured dark green in the image. First, dihydroxyacetone phosphate (or glycerone phosphate) from glycolysis is used by the cytosolic enzyme glycerol-3-phosphate dehydrogenase [NAD(+)] to synthesize sn-glycerol 3-phosphate. Second, the mitochondrial outer membrane enzyme glycerol-3-phosphate acyltransferase esterifies an acyl-group to the sn-1 position of sn-glycerol 3-phosphate to form 1-acyl-sn-glycerol 3-phosphate (lysophosphatidic acid or LPA). Third, the enzyme 1-acyl-sn-glycerol-3-phosphate acyltransferase converts LPA into phosphatidic acid (PA or 1,2-diacyl-sn-glycerol 3-phosphate) by esterifying an acyl-group to the sn-2 position of the glycerol backbone. PA is then transferred to the inner mitochondrial membrane to continue cardiolipin synthesis. Fourth, magnesium-dependent phosphatidate cytidylyltransferase catalyzes the conversion of PA into CDP-diacylglycerol. Fifth, CDP-diacylglycerol--glycerol-3-phosphate 3-phosphatidyltransferase synthesizes phosphatidylglycerophosphate (PGP). Sixth, phosphatidylglycerophosphatase and protein-tyrosine phosphatase dephosphorylates PGP to form phosphatidylglycerol (PG). Last, cardiolipin synthase catalyzes the synthesis of cardiolipin by transferring a phosphatidyl group from a second CDP-diacylglycerol to PG. It requires a divalent metal cation cofactor.

References
PMID 15057822, PMID 22673903, PMID 15489334, PMID 15632090